One subsystem of 818.23 (emmamglass/PATHGENN), a genome-scale metabolic model of Bacteroides thetaiotaomicron: 16 reactions and 51 genes.
The model file names no subsystems; reactions are grouped by the subsystem or pathway that their identifiers have in BiGG, VMH, KEGG or MetaCyc, so a group may be only a fragment of its pathway.
Identifiers like btho:Btheta7330_01853 are KEGG genes, often of other species, which seem to stand in for this genome's matching genes.

1. UDP-N-acetylmuramate:NADP+ oxidoreductase, EC 1.1.1.158, 1.3.1.98
   UDP-MurNAc + NADP <-> UDP-N-acetylglucosamine enolpyruvate + NADPH + H+  (cytosol)
   Genes: btho:Btheta7330_01853

2. UDP-N-acetylmuramate:NADP+ oxidoreductase, EC 1.1.1.158, 1.3.1.98
   NAD + UDP-MurNAc <-> NADH + H+ + UDP-N-acetylglucosamine enolpyruvate  (cytosol)
   Genes: btho:Btheta7330_01853

3. Phosphoenolpyruvate:Udp-N-Acetyl-D-Glucosamine 1-Carboxyvinyl-Transferase, EC 2.5.1.7
   UDP-N-acetylglucosamine + Phosphoenolpyruvate -> UDP-N-acetylglucosamine enolpyruvate + Phosphate  (cytosol)
   Genes: psim:KR76_13505 or btho:Btheta7330_01040

4. chitobiose N-acetylglucosaminohydrolase, EC 3.2.1.52
   Chitobiose + H2O <-> 2 N-Acetyl-beta-D-glucosamine  (cytosol)
   Genes: mro:MROS_1591 or btho:Btheta7330_02666 or mgk:FSB76_06540 or btho:Btheta7330_02903 or btho:Btheta7330_00454 or phe:Phep_1388 or bth:BT_4394 or btho:Btheta7330_04321 or tfo:BFO_0004 or pth:PTH_2281 or ecog:FIV45_17100 or psei:GCE65_03260 or btho:Btheta7330_01433 or aswu:HUW51_05890 or btho:Btheta7330_02902 or btho:Btheta7330_04687 or btho:Btheta7330_03308 or gdj:Gdia_1396 or sor:SOR_1642 or avu:BK816_07350 or bth:BT_4337 or btho:Btheta7330_02002

5. N-acetyl-D-glucosamine 2-epimerase, EC 5.1.3.8
   N-Acetyl-beta-D-glucosamine <-> N-Acetyl-D-mannosamine  (cytosol)
   Genes: bth:BT_0453 or btho:Btheta7330_02908 or bth:BT_0437 or bth:BT_3605

6. N-Acetylmuramate 6-Phosphate Hydro-Lyase (N-Acetyl-D-Glucosamine 6-Phosphate Forming), EC 4.2.1.126
   2-acetamido-3-O-[(1R)-1-carboxylatoethyl]-2-deoxy-6-O-phosphonato-beta-D-glucopyranose + H2O <-> D-Lactate + N-Acetyl-D-glucosamine 6-phosphate  (cytosol)
   Genes: bth:BT_0133

7. N-Acetyl-D-glucosamine-6-phosphate amidohydrolase, EC 3.5.1.25
   H2O + N-Acetyl-D-glucosamine 6-phosphate <-> Acetate + D-Glucosamine phosphate  (cytosol)
   Genes: btho:Btheta7330_02265 or btho:Btheta7330_04697 or bth:BT_0676

8. D-Glucosamine-6-Phosphate Aminohydrolase (Ketol Isomerizing), EC 3.5.99.6
   D-Glucosamine phosphate + H2O <-> 6-O-phosphonato-beta-D-fructofuranose + NH3  (cytosol)
   Genes: btho:Btheta7330_04698 or bsa:Bacsa_2236 or bth:BT_4127 or bth:BT_0258

9. Atp:D-Glucosamine 6-Phosphotransferase, EC 2.7.1.1, 2.7.1.8
   GLUM + ATP <-> ADP + H+ + D-Glucosamine phosphate  (cytosol)
   Genes: pgt:PGTDC60_1108 or bth:BT_2430

10. Udp-N-Acetylglucosamine Hydro-Lyase (Inverting; Udp-2-Acetamido-2,6-Dideoxy-Beta-L-Arabino-Hexos-4-Ulose-Forming), EC 4.2.1.115
   UDP-N-acetylglucosamine -> UDP-2-acetamido-2,6-dideoxy-beta-L-arabino-4-hexulose + H2O  (cytosol)
   Genes: bth:BT_0381 or btho:Btheta7330_01875 or gah:GAH_01467

11. Phosphoenolpyruvate:N-Acetyl-D-Mannosamine-6-Phosphate C-(1-Carboxyvinyl)Transferase (Phosphate-Hydrolysing, 2-Carboxy-2-Oxoethyl-Forming), EC 2.5.1.56, 2.5.1.57
   N-Acetylmannosamine 6-phosphate + H2O + Phosphoenolpyruvate -> N-Acetylneuraminate 9-phosphate + Phosphate  (cytosol)
   Genes: tav:G4V39_08720

12. UDP-N-acetyl-D-glucosamine 2-epimerase, EC 5.1.3.14
   UDP-N-acetylglucosamine <-> UDP-N-acetyl-D-mannosamine  (cytosol)
   Genes: btho:Btheta7330_00141 or btho:Btheta7330_01876 or btho:Btheta7330_02834 or sfla:SPHFLASMR4Y_02426

13. UDP-N-acetyl-D-mannosamine:NAD+ 1-oxidoreductase, EC 1.1.1.-, 1.1.1.336
   H2O + 2 NAD + UDP-N-acetyl-D-mannosamine <-> UDP-N-acetyl-D-mannosaminouronate + 2 NADH + 3 H+  (cytosol)
   Genes: btho:Btheta7330_00140

14. Udp-4-Deoxy-4-Formamido-L-Arabinose:Undecaprenyl-Phosphate 4-Deoxy-4-Formamido-L-Arabinosyltransferase, EC 2.4.2.-, 2.7.8.30
   UDP-L-Ara4FN + H+ + Undecaprenylphosphate <-> Undecaprenyl phosphate alpha-L-Ara4FN + UDP  (cytosol)
   Genes: dbr:Deba_2097 or slim:SCL_0153

15. CTP:N-acetylneuraminate cytidylyltransferase, EC 2.7.7.43
   5-acetamido-3,5-dideoxy-D-glycero-beta-D-galacto-non-2-ulopyranosonate + CTP -> CMP-N-acetylneuraminate + PPi + H+  (cytosol)
   Genes: asi:ASU2_01190

16. Ctp:N-Glycoloylneuraminate Cytidylyltransferase, EC 2.7.7.43
   NeuNGc + CTP -> CMP-NeuNGc + PPi + H+  (cytosol)
   Genes: asi:ASU2_01190

Genes: btho:Btheta7330_01853, psim:KR76_13505, btho:Btheta7330_01040, mro:MROS_1591, btho:Btheta7330_02666, mgk:FSB76_06540, btho:Btheta7330_02903, btho:Btheta7330_00454, phe:Phep_1388, bth:BT_4394, btho:Btheta7330_04321, tfo:BFO_0004, pth:PTH_2281, ecog:FIV45_17100, psei:GCE65_03260, btho:Btheta7330_01433, aswu:HUW51_05890, btho:Btheta7330_02902, btho:Btheta7330_04687, btho:Btheta7330_03308, gdj:Gdia_1396, sor:SOR_1642, avu:BK816_07350, bth:BT_4337, btho:Btheta7330_02002, bth:BT_0133, btho:Btheta7330_04698, bsa:Bacsa_2236, bth:BT_4127, bth:BT_0258, bth:BT_0381, btho:Btheta7330_01875, gah:GAH_01467, tav:G4V39_08720, btho:Btheta7330_00141, btho:Btheta7330_01876, btho:Btheta7330_02834, sfla:SPHFLASMR4Y_02426, dbr:Deba_2097, slim:SCL_0153, bth:BT_0453, btho:Btheta7330_02908, bth:BT_0437, bth:BT_3605, btho:Btheta7330_02265, btho:Btheta7330_04697, bth:BT_0676, btho:Btheta7330_00140, pgt:PGTDC60_1108, bth:BT_2430, asi:ASU2_01190

Subsystem: Amino sugar and nucleotide sugar metabolism